AGORA2 Enterococcus faecium UAA911: genome-scale metabolic model of Enterococcus faecium UAA911 (version 2.01)
AGORA2 reconstructs the metabolism of human-associated microbes: drafts from KBase/ModelSEED refined with the DEMETER pipeline (Heinken et al. 2023, PMID 36658342).

The model has 1079 reactions, 955 metabolites and 735 genes. Metabolites by compartment: cytosol 805, extracellular space 150.

Subsystems (reactions, genes):
- Exchange/demand reaction: 163, 115
- Transport, extracellular: 158, 168
- Glycerophospholipid metabolism: 112, 21
- Fatty acid synthesis: 101, 6
- Cell wall biosynthesis: 57, 26
- Nucleotide interconversion: 57, 30
- Glycolysis/gluconeogenesis: 29, 43
- Pentose phosphate pathway: 24, 23
- Pyrimidine synthesis: 22, 15
- Ubiquinone and other terpenoid-quinone biosynthesis: 19, 2
- Pyruvate metabolism: 18, 21
- Peptide metabolism: 18, 3
- Arginine and proline metabolism: 12, 13
- Methionine and cysteine metabolism: 12, 17
- Terpenoid backbone biosynthesis: 12, 5
- Phenylalanine metabolism: 12, 15
- Pentose and glucuronate interconversions: 11, 14
- Aminosugar metabolism: 11, 11
- Purine synthesis: 11, 12
- Folate metabolism: 11, 12
- Fructose and mannose metabolism: 11, 10
- Galactose metabolism: 10, 12
- CoA synthesis: 10, 7
- NAD metabolism: 10, 8
- Starch and sucrose metabolism: 9, 9
- Glycine, serine, alanine, and threonine metabolism: 8, 8
- Lysine metabolism: 7, 7
- Purine catabolism: 7, 6
- Valine, leucine, and isoleucine metabolism: 7, 4
- Plant polysaccharide degradation: 7, 3
- Pyrimidine catabolism: 7, 6
- Citric acid cycle: 7, 6
- Vitamin B12 metabolism: 6, 0
- Alanine and aspartate metabolism: 6, 8
- Reactions with no subsystem: 6, 6
- Tyrosine metabolism: 5, 8
- Glutamate metabolism: 5, 5
- Squalene and cholesterol synthesis: 5, 5
- Thiamine metabolism: 5, 6
- Propanoate metabolism: 4, 4
- Nucleotide salvage pathway: 4, 4
- Glutathione metabolism: 4, 5
- Drug metabolism: 4, 2
- Cholesterol metabolism: 4, 4
- Vitamin B6 metabolism: 4, 5
- Vitamin B2 metabolism: 4, 8
- Bile acid metabolism: 4, 3
- Glyoxylate and dicarboxylate metabolism: 3, 2
- Inositol phosphate metabolism: 3, 1
- ROS detoxification: 3, 3
- Benzoate degradation: 2, 2
- Butanoate metabolism: 2, 1
- Fatty acid oxidation: 2, 4
- Nucleotide sugar metabolism: 2, 3
- Urea cycle: 2, 1
- Others: 2, 5
- Methane metabolism: 1, 1
- Phosphonate and phosphinate metabolism: 1, 1
- Ascorbate and aldarate metabolism: 1, 1
- Beta-alanine metabolism: 1, 1
- Biotin metabolism: 1, 3
- Heme synthesis: 1, 1
- Heparan sulfate degradation: 1, 2
- tRNA Charging: 1, 1
- Miscellaneous: 1, 0
- Histidine metabolism: 1, 2
- Selenoamino acid metabolism: 1, 1
- Biosynthesis of siderophore group nonribosomal peptides: 1, 2
- Aminophosphonate metabolism: 1, 2
- Oxidative phosphorylation: 1, 1
- Lipoate metabolism: 1, 1
- Lipopolysaccharide biosynthesis: 1, 1
- Sulfur metabolism: 1, 2
- Unassigned: 1, 2